A KEGG organism pathway
Organism: Arthrobacter sp. FB24 (Prokaryotes > Bacteria > Actinomycetota > Arthrobacter)
Projected from a reference pathway through KEGG orthologs, so not all of it need apply to this organism.

[Reaction sequence 1]
1) Pyruvate => (S)-2-Acetolactate. (S)-2-Acetolactate + CO2 <=> 2 Pyruvate (R00226, EC 2.2.1.6). Catalysed by acetolactate synthase I/II/III large subunit: Arth_0852, Arth_0969, Arth_2539, Arth_3550; acetolactate synthase I/III small subunit: Arth_2538.
2) (S)-2-Acetolactate <=> 3-Hydroxy-3-methyl-2-oxobutanoic acid (R05071, EC 1.1.1.86). Catalysed by ketol-acid reductoisomerase: Arth_2537.
3) 3-Hydroxy-3-methyl-2-oxobutanoic acid => (R)-2,3-Dihydroxy-3-methylbutanoate. (R)-2,3-Dihydroxy-3-methylbutanoate + NADP+ <=> 3-Hydroxy-3-methyl-2-oxobutanoic acid + NADPH + H+ (R04440, EC 1.1.1.86). Catalysed by ketol-acid reductoisomerase: Arth_2537.
* Alternative to steps 2-3: (S)-2-Acetolactate => (R)-2,3-Dihydroxy-3-methylbutanoate. (R)-2,3-Dihydroxy-3-methylbutanoate + NADP+ <=> (S)-2-Acetolactate + NADPH + H+ (R04439, EC 1.1.1.86). Catalysed by ketol-acid reductoisomerase: Arth_2537.
4) (R)-2,3-Dihydroxy-3-methylbutanoate => 3-Methyl-2-oxobutanoic acid. (R)-2,3-Dihydroxy-3-methylbutanoate <=> 3-Methyl-2-oxobutanoic acid + H2O (R04441, EC 4.2.1.9). Catalysed by dihydroxy-acid dehydratase: Arth_2540.
5) 3-Methyl-2-oxobutanoic acid <=> L-Valine. L-Valine + 2-Oxoglutarate <=> 3-Methyl-2-oxobutanoic acid + L-Glutamate (R01214, EC 2.6.1.42). Catalysed by branched-chain amino acid aminotransferase: Arth_2529.
6) New starting compound: 2-Oxobutanoate => (S)-2-Aceto-2-hydroxybutanoate. Pyruvate + 2-Oxobutanoate <=> (S)-2-Aceto-2-hydroxybutanoate + CO2 (R08648, EC 2.2.1.6). Catalysed by acetolactate synthase I/II/III large subunit: Arth_0852, Arth_0969, Arth_2539, Arth_3550; acetolactate synthase I/III small subunit: Arth_2538.
7) (S)-2-Aceto-2-hydroxybutanoate <=> (R)-3-Hydroxy-3-methyl-2-oxopentanoate (R05069, EC 1.1.1.86). Catalysed by ketol-acid reductoisomerase: Arth_2537.
8) (R)-3-Hydroxy-3-methyl-2-oxopentanoate => (R)-2,3-Dihydroxy-3-methylpentanoate. (R)-2,3-Dihydroxy-3-methylpentanoate + NADP+ <=> (R)-3-Hydroxy-3-methyl-2-oxopentanoate + NADPH + H+ (R05068, EC 1.1.1.86). Catalysed by ketol-acid reductoisomerase: Arth_2537.
9) (R)-2,3-Dihydroxy-3-methylpentanoate => (S)-3-Methyl-2-oxopentanoic acid. (R)-2,3-Dihydroxy-3-methylpentanoate <=> (S)-3-Methyl-2-oxopentanoic acid + H2O (R05070, EC 4.2.1.9). Catalysed by dihydroxy-acid dehydratase: Arth_2540.
10) (S)-3-Methyl-2-oxopentanoic acid <=> L-Isoleucine. L-Isoleucine + 2-Oxoglutarate <=> (S)-3-Methyl-2-oxopentanoic acid + L-Glutamate (R02199, EC 2.6.1.42). Catalysed by branched-chain amino acid aminotransferase: Arth_2529.

[Reaction sequence 2]
1) Oxaloacetate + Acetyl-CoA => Citrate. Citrate + CoA <=> Acetyl-CoA + H2O + Oxaloacetate (R00351, EC 2.3.3.1, 2.3.3.5). Catalysed by citrate synthase: Arth_1523, Arth_2811.
2) Citrate => Isocitrate. Citrate <=> cis-Aconitate + H2O (R01325, EC 4.2.1.3). Catalysed by aconitate hydratase: Arth_1644. Then: Isocitrate <=> cis-Aconitate + H2O (R01900, EC 4.2.1.3). Catalysed by aconitate hydratase: Arth_1644. Alternatively: Citrate <=> Isocitrate (R01324, EC 4.2.1.3). Catalysed by aconitate hydratase: Arth_1644.
3) Isocitrate => 2-Oxoglutarate. Isocitrate + NADP+ <=> Oxalosuccinate + NADPH + H+ (R01899, EC 1.1.1.42). Catalysed by isocitrate dehydrogenase: Arth_1092. Then: Oxalosuccinate <=> 2-Oxoglutarate + CO2 (R00268, EC 1.1.1.42). Catalysed by isocitrate dehydrogenase: Arth_1092. Alternatively: Isocitrate + NADP+ <=> 2-Oxoglutarate + CO2 + NADPH + H+ (R00267, EC 1.1.1.42). Catalysed by isocitrate dehydrogenase: Arth_1092.

[Reaction sequence 3]
1) L-Glutamate => N-Acetyl-L-glutamate. Acetyl-CoA + L-Glutamate <=> CoA + N-Acetyl-L-glutamate (R00259, EC 2.3.1.1). Catalysed by amino-acid N-acetyltransferase: Arth_0170; glutamate N-acetyltransferase / amino-acid N-acetyltransferase: Arth_1497; N-acetylglutamate synthase: Arth_2290.
2) N-Acetyl-L-glutamate => N-Acetyl-L-glutamate 5-phosphate. ATP + N-Acetyl-L-glutamate <=> ADP + N-Acetyl-L-glutamate 5-phosphate (R02649, EC 2.7.2.8). Catalysed by acetylglutamate kinase: Arth_1498.
3) N-Acetyl-L-glutamate 5-phosphate => N-Acetyl-L-glutamate 5-semialdehyde. N-Acetyl-L-glutamate 5-semialdehyde + Orthophosphate + NADP+ <=> N-Acetyl-L-glutamate 5-phosphate + NADPH + H+ (R03443, EC 1.2.1.38). Catalysed by N-acetyl-gamma-glutamyl-phosphate reductase: Arth_1496.
4) N-Acetyl-L-glutamate 5-semialdehyde => N-Acetylornithine. N-Acetylornithine + 2-Oxoglutarate <=> N-Acetyl-L-glutamate 5-semialdehyde + L-Glutamate (R02283, EC 2.6.1.11). Catalysed by acetylornithine/N-succinyldiaminopimelate aminotransferase: Arth_1499.
5) N-Acetylornithine => L-Ornithine. N-Acetylornithine + L-Glutamate <=> L-Ornithine + N-Acetyl-L-glutamate (R02282, EC 2.3.1.35). Catalysed by glutamate N-acetyltransferase / amino-acid N-acetyltransferase: Arth_1497.

[Reaction sequence 4]
1) 3-Methyl-2-oxobutanoic acid + Acetyl-CoA => alpha-Isopropylmalate. alpha-Isopropylmalate + CoA <=> Acetyl-CoA + 3-Methyl-2-oxobutanoic acid + H2O (R01213, EC 2.3.3.13). Catalysed by 2-isopropylmalate synthase: Arth_2226.
2) alpha-Isopropylmalate => (2R,3S)-3-Isopropylmalate. alpha-Isopropylmalate <=> 2-Isopropylmaleate + H2O (R03968, EC 4.2.1.33). Catalysed by 3-isopropylmalate/(R)-2-methylmalate dehydratase large subunit: Arth_2519; 3-isopropylmalate/(R)-2-methylmalate dehydratase small subunit: Arth_2518. Then: (2R,3S)-3-Isopropylmalate <=> 2-Isopropylmaleate + H2O (R04001, EC 4.2.1.33). Catalysed by 3-isopropylmalate/(R)-2-methylmalate dehydratase large subunit: Arth_2519; 3-isopropylmalate/(R)-2-methylmalate dehydratase small subunit: Arth_2518.
3) (2R,3S)-3-Isopropylmalate => 4-Methyl-2-oxopentanoate. (2R,3S)-3-Isopropylmalate + NAD+ <=> (2S)-2-Isopropyl-3-oxosuccinate + NADH + H+ (R04426, EC 1.1.1.85). Catalysed by 3-isopropylmalate dehydrogenase: Arth_2530. Then: 4-Methyl-2-oxopentanoate + CO2 <=> (2S)-2-Isopropyl-3-oxosuccinate (R01652). Non-enzymatic.

[Reaction sequence 5 (genes listed for only part of it)]
1) Pyruvate => (R)-2-Methylmalate. Reaction R07399. No gene is listed for this step.
2) (R)-2-Methylmalate => 2-Methylmaleate. (R)-2-Methylmalate <=> 2-Methylmaleate + H2O (R03896, EC 4.2.1.35). Catalysed by 3-isopropylmalate/(R)-2-methylmalate dehydratase large subunit: Arth_2519; 3-isopropylmalate/(R)-2-methylmalate dehydratase small subunit: Arth_2518.
3) 2-Methylmaleate => D-erythro-3-Methylmalate. 2-Methylmaleate + H2O <=> D-erythro-3-Methylmalate (R03898, EC 4.2.1.35). Catalysed by 3-isopropylmalate/(R)-2-methylmalate dehydratase large subunit: Arth_2519; 3-isopropylmalate/(R)-2-methylmalate dehydratase small subunit: Arth_2518.
4) D-erythro-3-Methylmalate => 2-Oxobutanoate. 2-Oxobutanoate + CO2 + NADH + H+ <=> D-erythro-3-Methylmalate + NAD+ (R00994, EC 1.1.1.85). Catalysed by 3-isopropylmalate dehydrogenase: Arth_2530.

[Further reactions]
* L-Aspartate => 4-Phospho-L-aspartate. ATP + L-Aspartate <=> ADP + 4-Phospho-L-aspartate (R00480, EC 2.7.2.4). Catalysed by aspartate kinase: Arth_0552.
* 4-Phospho-L-aspartate => L-Aspartate 4-semialdehyde. L-Aspartate 4-semialdehyde + Orthophosphate + NADP+ <=> 4-Phospho-L-aspartate + NADPH + H+ (R02291, EC 1.2.1.11). Catalysed by aspartate-semialdehyde dehydrogenase: Arth_3021.
* 2-Oxoglutarate <=> L-Glutamate. L-Alanine + 2-Oxoglutarate <=> Pyruvate + L-Glutamate (R00258, EC 2.6.1.2). Catalysed by alanine-synthesizing transaminase: Arth_2838, Arth_3795.
* Links 2-Oxoglutarate + L-Phenylalanine and L-Glutamate + Phenylpyruvate. L-Phenylalanine + 2-Oxoglutarate <=> Phenylpyruvate + L-Glutamate (R00694, EC 2.6.1.1). Catalysed by aspartate aminotransferase: Arth_1423, Arth_2997; aspartate aminotransferase: Arth_3157.
* Links 2-Oxoglutarate + L-Tyrosine and L-Glutamate + 3-(4-Hydroxyphenyl)pyruvate. L-Tyrosine + 2-Oxoglutarate <=> 3-(4-Hydroxyphenyl)pyruvate + L-Glutamate (R00734, EC 2.6.1.1). Catalysed by aspartate aminotransferase: Arth_1423, Arth_2997; aspartate aminotransferase: Arth_3157.
* 2-Oxoglutarate => Succinyl-CoA. 2-Oxoglutarate + CoA + NAD+ <=> Succinyl-CoA + CO2 + NADH + H+ (R08549, EC 1.2.1.105). Catalysed by dihydrolipoyl dehydrogenase: Arth_0665, Arth_1263, Arth_1612, Arth_4200, Arth_4300, Arth_4469; multifunctional 2-oxoglutarate metabolism enzyme: Arth_2645.
* 2-Oxoadipate => Glutaryl-CoA. 2-Oxoadipate + CoA + NAD+ <=> Glutaryl-CoA + CO2 + NADH + H+ (R01933, EC 1.2.1.-). Catalysed by dihydrolipoyl dehydrogenase: Arth_0665, Arth_1263, Arth_1612, Arth_4200, Arth_4300, Arth_4469.
* 2-Oxoadipate <=> L-2-Aminoadipate. L-2-Aminoadipate + 2-Oxoglutarate <=> 2-Oxoadipate + L-Glutamate (R01939, EC 2.6.1.39). Catalysed by 2-aminoadipate transaminase: Arth_1763, Arth_4022.
* Pyruvate => Acetyl-CoA. Pyruvate + CoA + NAD+ <=> Acetyl-CoA + CO2 + NADH + H+ (R00209, EC 1.2.1.104). Catalysed by pyruvate dehydrogenase E1 component subunit alpha: Arth_0510; pyruvate dehydrogenase E1 component subunit beta: Arth_0509; pyruvate dehydrogenase E1 component: Arth_2464, Arth_3414; dihydrolipoyl dehydrogenase: Arth_0665, Arth_1263, Arth_1612, Arth_4200, Arth_4300, Arth_4469; pyruvate dehydrogenase E2 component (dihydrolipoyllysine-residue acetyltransferase): Arth_0508, Arth_1611.
* 3-Methyl-2-oxobutanoic acid => 2-Methylpropanoyl-CoA. 3-Methyl-2-oxobutanoic acid + CoA + NAD+ <=> 2-Methylpropanoyl-CoA + CO2 + NADH + H+ (R01210, EC 1.2.1.25). Catalysed by 2-oxoisovalerate dehydrogenase E1 component subunit alpha: Arth_1381, Arth_2564, Arth_3193, Arth_4028; 2-oxoisovalerate dehydrogenase E1 component subunit beta: Arth_1382, Arth_2565, Arth_3192, Arth_4027; dihydrolipoyl dehydrogenase: Arth_0665, Arth_1263, Arth_1612, Arth_4200, Arth_4300, Arth_4469; 2-oxoisovalerate dehydrogenase E2 component (dihydrolipoyl transacylase): Arth_1383, Arth_3191, Arth_4026.
* 2-Oxobutanoate <=> (S)-2-Aminobutanoate. (S)-2-Aminobutanoate + 2-Oxoglutarate <=> 2-Oxobutanoate + L-Glutamate (R10991, EC 2.6.1.42). Catalysed by branched-chain amino acid aminotransferase: Arth_2529.
* (S)-3-Methyl-2-oxopentanoic acid => (S)-2-Methylbutanoyl-CoA. (S)-3-Methyl-2-oxopentanoic acid + CoA + NAD+ <=> (S)-2-Methylbutanoyl-CoA + CO2 + NADH + H+ (R03171, EC 1.2.1.25). Catalysed by 2-oxoisovalerate dehydrogenase E1 component subunit alpha: Arth_1381, Arth_2564, Arth_3193, Arth_4028; 2-oxoisovalerate dehydrogenase E1 component subunit beta: Arth_1382, Arth_2565, Arth_3192, Arth_4027; dihydrolipoyl dehydrogenase: Arth_0665, Arth_1263, Arth_1612, Arth_4200, Arth_4300, Arth_4469; 2-oxoisovalerate dehydrogenase E2 component (dihydrolipoyl transacylase): Arth_1383, Arth_3191, Arth_4026.
* Oxaloacetate <=> L-Aspartate. L-Aspartate + 2-Oxoglutarate <=> Oxaloacetate + L-Glutamate (R00355, EC 2.6.1.1). Catalysed by aspartate aminotransferase: Arth_1423, Arth_2997; aspartate aminotransferase: Arth_3157.
* alpha-Isopropylmalate => (2R,3S)-3-Isopropylmalate. (2R,3S)-3-Isopropylmalate <=> alpha-Isopropylmalate (R10170, EC 4.2.1.33). Catalysed by 3-isopropylmalate/(R)-2-methylmalate dehydratase large subunit: Arth_2519; 3-isopropylmalate/(R)-2-methylmalate dehydratase small subunit: Arth_2518.
* (2R,3S)-3-Isopropylmalate => 4-Methyl-2-oxopentanoate. (2R,3S)-3-Isopropylmalate + NAD+ <=> 4-Methyl-2-oxopentanoate + CO2 + NADH + H+ (R10052, EC 1.1.1.85). Catalysed by 3-isopropylmalate dehydrogenase: Arth_2530.
* 4-Methyl-2-oxopentanoate <=> L-Leucine. L-Leucine + 2-Oxoglutarate <=> 4-Methyl-2-oxopentanoate + L-Glutamate (R01090, EC 2.6.1.42). Catalysed by branched-chain amino acid aminotransferase: Arth_2529.
* 4-Methyl-2-oxopentanoate => 3-Methylbutanoyl-CoA. 4-Methyl-2-oxopentanoate + CoA + NAD+ <=> 3-Methylbutanoyl-CoA + CO2 + NADH + H+ (R01651, EC 1.2.1.25). Catalysed by 2-oxoisovalerate dehydrogenase E1 component subunit alpha: Arth_1381, Arth_2564, Arth_3193, Arth_4028; 2-oxoisovalerate dehydrogenase E1 component subunit beta: Arth_1382, Arth_2565, Arth_3192, Arth_4027; dihydrolipoyl dehydrogenase: Arth_0665, Arth_1263, Arth_1612, Arth_4200, Arth_4300, Arth_4469; 2-oxoisovalerate dehydrogenase E2 component (dihydrolipoyl transacylase): Arth_1383, Arth_3191, Arth_4026.
* L-Alanine <=> Pyruvate. L-Alanine + Glyoxylate <=> Pyruvate + Glycine (R00369, EC 2.6.1.-). Catalysed by 2-aminoadipate transaminase: Arth_1763, Arth_4022.
* 2-(2'-Methylthio)ethylmalic acid <=> 3-(2'-Methylthio)ethylmalic acid (R08620, EC 4.2.1.170). Catalysed by 3-isopropylmalate/(R)-2-methylmalate dehydratase large subunit: Arth_2519.
* Links 2-Oxo-5-methylthiopentanoic acid and Homomethionine. 2-Oxo-5-methylthiopentanoic acid + L-Amino acid <=> Homomethionine + 2-Oxo acid (R08622, EC 2.6.1.-). Catalysed by branched-chain amino acid aminotransferase: Arth_2529.
* 2-(3'-Methylthio)propylmalic acid <=> 3-(3'-Methylthio)propylmalic acid (R08624, EC 4.2.1.170). Catalysed by 3-isopropylmalate/(R)-2-methylmalate dehydratase large subunit: Arth_2519.
* Links 2-Oxo-6-methylthiohexanoic acid and Dihomomethionine. 2-Oxo-6-methylthiohexanoic acid + L-Amino acid <=> Dihomomethionine + 2-Oxo acid (R08626, EC 2.6.1.-). Catalysed by branched-chain amino acid aminotransferase: Arth_2529.
* 2-(4'-Methylthio)butylmalic acid <=> 3-(4'-Methylthio)butylmalic acid (R08628, EC 4.2.1.170). Catalysed by 3-isopropylmalate/(R)-2-methylmalate dehydratase large subunit: Arth_2519.
* 2-(5'-Methylthio)pentylmalic acid <=> 3-(5'-Methylthio)pentylmalic acid (R08634, EC 4.2.1.170). Catalysed by 3-isopropylmalate/(R)-2-methylmalate dehydratase large subunit: Arth_2519.
* 2-(6'-Methylthio)hexylmalic acid <=> 3-(6'-Methylthio)hexylmalic acid (R08641, EC 4.2.1.170). Catalysed by 3-isopropylmalate/(R)-2-methylmalate dehydratase large subunit: Arth_2519.
* 2-(7'-Methylthio)heptylmalic acid <=> 3-(7'-Methylthio)heptylmalic acid (R08645, EC 4.2.1.170). Catalysed by 3-isopropylmalate/(R)-2-methylmalate dehydratase large subunit: Arth_2519.

The pathway described above: 2-Oxocarboxylic acid metabolism - Arthrobacter sp. FB24
KEGG pathway art01210
Class: Pathway map

[Modules complete in this genome]
* Valine/isoleucine biosynthesis, pyruvate => valine / 2-oxobutanoate => isoleucine (M00019)
* Ornithine biosynthesis, glutamate => ornithine (M00028)
* Citrate cycle, first carbon oxidation, oxaloacetate => 2-oxoglutarate (M00010)
* Citrate cycle, second carbon oxidation, 2-oxoglutarate => oxaloacetate (M00011)
* Leucine biosynthesis, 2-oxoisovalerate => 2-oxoisocaproate (M00432)
* Pyruvate oxidation, pyruvate => acetyl-CoA (M00307)
